One subsystem of Lactobacillus plantarum strain JBE490 (Tjmoutinho/Lactobacillus), a genome-scale metabolic model of Lactiplantibacillus plantarum: 7 reactions and 4 genes.
The model file names no subsystems; reactions are grouped by the subsystem or pathway that their identifiers have in BiGG, VMH, KEGG or MetaCyc, so a group may be only a fragment of its pathway.

1. D-erythrose 4-phosphate:NAD+ oxidoreductase, EC 1.2.1.72
   H2O + NAD + D-Erythrose4-phosphate → NADH + 2 H+ + 4-Phosphoerythronate  (cytosol)
   Genes: 1590_._466_._peg_._627

2. ATP:pyridoxal 5'-phosphotransferase, EC 2.7.1.35
   ATP + Pyridoxal ⇌ ADP + Pyridoxal phosphate + H+  (cytosol)
   Genes: 1590_._466_._peg_._488

3. O-Phospho-4-hydroxy-L-threonine phospho-lyase (adding water), EC 4.2.3.1
   H2O + 4-(Phosphonooxy)-threonine → Phosphate + 4-Hydroxy-L-threonine  (cytosol)
   Genes: 1590_._466_._peg_._2450

4. ATP:pyridoxine 5'-phosphotransferase, EC 2.7.1.-, 2.7.1.35
   ATP + Pyridoxol ⇌ ADP + H+ + Pyridoxine phosphate  (cytosol)
   Genes: 1590_._466_._peg_._488

5. ATP:pyridoxal 5'-phosphotransferase, EC 2.7.1.35
   ATP + PM ⇌ ADP + H+ + Pyridoxamine phosphate  (cytosol)
   Genes: 1590_._466_._peg_._488

6. O-Phospho-4-hydroxy-L-threonine:2-oxoglutarate aminotransferase, EC 2.6.1.52
   2-Oxoglutarate + 4-(Phosphonooxy)-threonine ⇌ L-Glutamate + 2-Oxo-3-hydroxy-4-phosphobutanoate  (cytosol)
   Genes: 1590_._466_._peg_._196

7. Pyridoxal 5-phosphate synthase
   L-Glutamine + Glyceraldehyde3-phosphate + D-Ribulose5-phosphate → 3 H2O + Phosphate + Pyridoxal phosphate + L-Glutamate + H+  (cytosol)

Subsystem: Vitamin B6 metabolism